One subsystem of AGORA2 Acinetobacter junii NIPH 182, a genome-scale metabolic model of Acinetobacter junii NIPH 182, version 2.01: 4 reactions and 5 genes.

1. biuret amidohydrolase
   Biuret + H2O ⇌ Allophanate + Ammonium  (cytosol)
   Genes: def [WP_004905508.1] or F949_RS13325 or WP_004952872.1 or F949_RS05970

2. Biuret amidohydrolase
   Biuret + H2O + H+ ⇌ CO2 + Ammonium + Urea  (cytosol)
   Genes: F949_RS05970 or WP_004952872.1 or F949_RS13325 or def [WP_004905508.1]

3. 4-(Ethylamino)-2-hydroxy-6-(isopropylamino)-1,3,5-triazine ethylaminohydrolase
   H2O + H+ + Hydroxyatrazine ⇌ Ethylamine + N-Isopropylammelide  (cytosol)
   Genes: F949_RS04965

4. 4-(Ethylamino)-2-hydroxy-6-(isopropylamino)-1,3,5-triazine ethylaminohydrolase
   2-Chloro-4-hydroxy-6-amino-1,3,5-triazine + H2O ⇌ Hydrochloric Acid + Ammelide  (cytosol)
   Genes: F949_RS04965

Genes: def, F949_RS13325, WP_004952872.1, F949_RS05970, F949_RS04965

Subsystem: Atrazine degradation